A KEGG organism pathway
Organism: Pectobacterium polonicum (Prokaryotes > Bacteria > Enterobacteria > Pectobacterium)
Projected from a reference pathway through KEGG orthologs, so not all of it need apply to this organism.
Only part of this genome's gene assignments is listed here.

[Reaction sequence 1]
1) Pyruvate => (S)-2-Acetolactate. (S)-2-Acetolactate + CO2 <=> 2 Pyruvate (R00226, EC 2.2.1.6). Catalysed by acetolactate synthase I/II/III large subunit: ilvG (LW347_01070), alsS (LW347_03490), ilvI (LW347_18310), ilvB (LW347_18395); acetolactate synthase I/III small subunit: ilvN (LW347_18305), ilvN (LW347_18400); acetolactate synthase II small subunit: ilvM (LW347_01075).
2) (S)-2-Acetolactate <=> 3-Hydroxy-3-methyl-2-oxobutanoic acid (R05071, EC 1.1.1.86). Catalysed by ketol-acid reductoisomerase: ilvC (LW347_20540).
3) 3-Hydroxy-3-methyl-2-oxobutanoic acid => (R)-2,3-Dihydroxy-3-methylbutanoate. (R)-2,3-Dihydroxy-3-methylbutanoate + NADP+ <=> 3-Hydroxy-3-methyl-2-oxobutanoic acid + NADPH + H+ (R04440, EC 1.1.1.86). Catalysed by ketol-acid reductoisomerase: ilvC.
- Alternative to steps 2-3: (S)-2-Acetolactate => (R)-2,3-Dihydroxy-3-methylbutanoate. (R)-2,3-Dihydroxy-3-methylbutanoate + NADP+ <=> (S)-2-Acetolactate + NADPH + H+ (R04439, EC 1.1.1.86). Catalysed by ketol-acid reductoisomerase: ilvC.
4) (R)-2,3-Dihydroxy-3-methylbutanoate => 3-Methyl-2-oxobutanoic acid. (R)-2,3-Dihydroxy-3-methylbutanoate <=> 3-Methyl-2-oxobutanoic acid + H2O (R04441, EC 4.2.1.9). Catalysed by dihydroxy-acid dehydratase: ilvD (LW347_01085).
5) 3-Methyl-2-oxobutanoic acid <=> L-Valine. L-Valine + 2-Oxoglutarate <=> 3-Methyl-2-oxobutanoic acid + L-Glutamate (R01214, EC 2.6.1.42). Catalysed by branched-chain amino acid aminotransferase: LW347_01080, LW347_13875.
6) New starting compound: 2-Oxobutanoate => (S)-2-Aceto-2-hydroxybutanoate. Pyruvate + 2-Oxobutanoate <=> (S)-2-Aceto-2-hydroxybutanoate + CO2 (R08648, EC 2.2.1.6). Catalysed by acetolactate synthase I/II/III large subunit: ilvG, alsS, ilvI, ilvB; acetolactate synthase I/III small subunit: ilvN; acetolactate synthase II small subunit: ilvM.
7) (S)-2-Aceto-2-hydroxybutanoate <=> (R)-3-Hydroxy-3-methyl-2-oxopentanoate (R05069, EC 1.1.1.86). Catalysed by ketol-acid reductoisomerase: ilvC.
8) (R)-3-Hydroxy-3-methyl-2-oxopentanoate => (R)-2,3-Dihydroxy-3-methylpentanoate. (R)-2,3-Dihydroxy-3-methylpentanoate + NADP+ <=> (R)-3-Hydroxy-3-methyl-2-oxopentanoate + NADPH + H+ (R05068, EC 1.1.1.86). Catalysed by ketol-acid reductoisomerase: ilvC.
9) (R)-2,3-Dihydroxy-3-methylpentanoate => (S)-3-Methyl-2-oxopentanoic acid. (R)-2,3-Dihydroxy-3-methylpentanoate <=> (S)-3-Methyl-2-oxopentanoic acid + H2O (R05070, EC 4.2.1.9). Catalysed by dihydroxy-acid dehydratase: ilvD.
10) (S)-3-Methyl-2-oxopentanoic acid <=> L-Isoleucine. L-Isoleucine + 2-Oxoglutarate <=> (S)-3-Methyl-2-oxopentanoic acid + L-Glutamate (R02199, EC 2.6.1.42). Catalysed by branched-chain amino acid aminotransferase: LW347_01080, LW347_13875.

[Reaction sequence 2 (genes listed for only part of it)]
1) L-Aspartate => 4-Phospho-L-aspartate. ATP + L-Aspartate <=> ADP + 4-Phospho-L-aspartate (R00480, EC 2.7.2.4). Catalysed by aspartate kinase: lysC (LW347_19140); bifunctional aspartokinase / homoserine dehydrogenase 1: thrA (LW347_18605); bifunctional aspartokinase / homoserine dehydrogenase 2: LW347_00915.
2) 4-Phospho-L-aspartate => L-Aspartate 4-semialdehyde. L-Aspartate 4-semialdehyde + Orthophosphate + NADP+ <=> 4-Phospho-L-aspartate + NADPH + H+ (R02291, EC 1.2.1.11). Catalysed by aspartate-semialdehyde dehydrogenase: asd (LW347_20105).
3) L-Aspartate 4-semialdehyde => L-Homoserine. L-Homoserine + NAD+ <=> L-Aspartate 4-semialdehyde + NADH + H+ (R01773, EC 1.1.1.3). Catalysed by bifunctional aspartokinase / homoserine dehydrogenase 1: thrA; bifunctional aspartokinase / homoserine dehydrogenase 2: LW347_00915. Alternatively: L-Homoserine + NADP+ <=> L-Aspartate 4-semialdehyde + NADPH + H+ (R01775, EC 1.1.1.3). Catalysed by bifunctional aspartokinase / homoserine dehydrogenase 1: thrA; bifunctional aspartokinase / homoserine dehydrogenase 2: LW347_00915.
4) L-Homoserine => O-Succinyl-L-homoserine. Succinyl-CoA + L-Homoserine <=> CoA + O-Succinyl-L-homoserine (R01777, EC 2.3.1.46). Catalysed by homoserine O-acetyltransferase/O-succinyltransferase: LW347_02265; homoserine O-succinyltransferase/O-acetyltransferase: metA (LW347_19215).
5) O-Succinyl-L-homoserine => L-Cystathionine. O-Succinyl-L-homoserine + L-Cysteine <=> L-Cystathionine + Succinate (R03260, EC 2.5.1.48). Catalysed by cystathionine gamma-synthase: metB (LW347_00910).
6) From the product of step 3: L-Homoserine => O-Phospho-L-homoserine. ATP + L-Homoserine <=> ADP + O-Phospho-L-homoserine (R01771, EC 2.7.1.39). Catalysed by homoserine kinase: thrB (LW347_18600); homoserine kinase type II: LW347_07875.
7) O-Phospho-L-homoserine => L-Cystathionine. Reaction R13363.
8) L-Cystathionine => L-Homocysteine. L-Cystathionine + H2O <=> L-Homocysteine + Ammonia + Pyruvate (R01286, EC 4.4.1.13). Catalysed by cysteine-S-conjugate beta-lyase: metC (LW347_02055), metC (LW347_04425); cysteine-S-conjugate beta-lyase: LW347_04895.
9) L-Homocysteine => L-Methionine. 5-Methyltetrahydrofolate + L-Homocysteine <=> Tetrahydrofolate + L-Methionine (R00946, EC 2.1.1.13). Catalysed by 5-methyltetrahydrofolate--homocysteine methyltransferase: metH (LW347_19175). Alternatively: 5-Methyltetrahydropteroyltri-L-glutamate + L-Homocysteine <=> Tetrahydropteroyltri-L-glutamate + L-Methionine (R04405, EC 2.1.1.14). Catalysed by 5-methyltetrahydropteroyltriglutamate--homocysteine methyltransferase: LW347_14800, metE (LW347_20705).

[Reaction sequence 3]
1) 5-Phospho-alpha-D-ribose 1-diphosphate => 1-(5-Phospho-D-ribosyl)-ATP. 1-(5-Phospho-D-ribosyl)-ATP + Diphosphate <=> ATP + 5-Phospho-alpha-D-ribose 1-diphosphate (R01071, EC 2.4.2.17). Catalysed by ATP phosphoribosyltransferase: hisG (LW347_09120).
2) 1-(5-Phospho-D-ribosyl)-ATP => Phosphoribosyl-AMP. 1-(5-Phospho-D-ribosyl)-ATP + H2O <=> Phosphoribosyl-AMP + Diphosphate (R04035, EC 3.6.1.31). Catalysed by phosphoribosyl-AMP cyclohydrolase / phosphoribosyl-ATP pyrophosphohydrolase: hisIE (LW347_09085).
3) Phosphoribosyl-AMP => 5-(5-Phospho-D-ribosylaminoformimino)-1-(5-phosphoribosyl)-imidazole-4-carboxamide. Phosphoribosyl-AMP + H2O <=> 5-(5-Phospho-D-ribosylaminoformimino)-1-(5-phosphoribosyl)-imidazole-4-carboxamide (R04037, EC 3.5.4.19). Catalysed by phosphoribosyl-AMP cyclohydrolase / phosphoribosyl-ATP pyrophosphohydrolase: hisIE.
4) 5-(5-Phospho-D-ribosylaminoformimino)-1-(5-phosphoribosyl)-imidazole-4-carboxamide <=> N-(5'-Phospho-D-1'-ribulosylformimino)-5-amino-1-(5''-phospho-D-ribosyl)-4-imidazolecarboxamide (R04640, EC 5.3.1.16). Catalysed by phosphoribosylformimino-5-aminoimidazole carboxamide ribotide isomerase: hisA (LW347_09095).
5) N-(5'-Phospho-D-1'-ribulosylformimino)-5-amino-1-(5''-phospho-D-ribosyl)-4-imidazolecarboxamide => D-erythro-1-(Imidazol-4-yl)glycerol 3-phosphate. N-(5'-Phospho-D-1'-ribulosylformimino)-5-amino-1-(5''-phospho-D-ribosyl)-4-imidazolecarboxamide + L-Glutamine <=> D-erythro-1-(Imidazol-4-yl)glycerol 3-phosphate + 1-(5'-Phosphoribosyl)-5-amino-4-imidazolecarboxamide + L-Glutamate (R04558, EC 4.3.2.10). Catalysed by imidazole glycerol-phosphate synthase subunit HisF: hisF (LW347_09090); imidazole glycerol-phosphate synthase subunit HisH: hisH (LW347_09100).
6) D-erythro-1-(Imidazol-4-yl)glycerol 3-phosphate => 3-(Imidazol-4-yl)-2-oxopropyl phosphate. D-erythro-1-(Imidazol-4-yl)glycerol 3-phosphate <=> 3-(Imidazol-4-yl)-2-oxopropyl phosphate + H2O (R03457, EC 4.2.1.19). Catalysed by imidazoleglycerol-phosphate dehydratase / histidinol-phosphatase: hisB (LW347_09105).
7) 3-(Imidazol-4-yl)-2-oxopropyl phosphate => L-Histidinol phosphate. L-Histidinol phosphate + 2-Oxoglutarate <=> 3-(Imidazol-4-yl)-2-oxopropyl phosphate + L-Glutamate (R03243, EC 2.6.1.9). Catalysed by histidinol-phosphate aminotransferase: hisC (LW347_09110).
8) L-Histidinol phosphate => L-Histidinol. L-Histidinol phosphate + H2O <=> L-Histidinol + Orthophosphate (R03013, EC 3.1.3.15). Catalysed by imidazoleglycerol-phosphate dehydratase / histidinol-phosphatase: hisB; histidinol-phosphatase: hisN (LW347_11005).
9) L-Histidinol => L-Histidinal. L-Histidinol + NAD+ <=> L-Histidinal + NADH + H+ (R03012, EC 1.1.1.23). Catalysed by histidinol dehydrogenase: hisD (LW347_09115).
10) L-Histidinal => L-Histidine. L-Histidinal + H2O + NAD+ <=> L-Histidine + NADH + H+ (R01163, EC 1.1.1.23). Catalysed by histidinol dehydrogenase: hisD.

[Reaction sequence 4 (genes listed for only part of it)]
1) L-Aspartate => 4-Phospho-L-aspartate. Reaction R00480 (lysC, thrA, LW347_00915), as in step 1 of reaction sequence 2.
2) 4-Phospho-L-aspartate => L-Aspartate 4-semialdehyde. Reaction R02291 (asd), as in step 2 of reaction sequence 2.
3) L-Aspartate 4-semialdehyde => (2S,4S)-4-Hydroxy-2,3,4,5-tetrahydrodipicolinate. Reaction R10147.
4) (2S,4S)-4-Hydroxy-2,3,4,5-tetrahydrodipicolinate => 2,3,4,5-Tetrahydrodipicolinate. 2,3,4,5-Tetrahydrodipicolinate + NAD+ + H2O <=> (2S,4S)-4-Hydroxy-2,3,4,5-tetrahydrodipicolinate + NADH + H+ (R04198, EC 1.17.1.8). Catalysed by 4-hydroxy-tetrahydrodipicolinate reductase: dapB (LW347_18510). Alternatively: 2,3,4,5-Tetrahydrodipicolinate + NADP+ + H2O <=> (2S,4S)-4-Hydroxy-2,3,4,5-tetrahydrodipicolinate + NADPH + H+ (R04199, EC 1.17.1.8). Catalysed by 4-hydroxy-tetrahydrodipicolinate reductase: dapB.
5) 2,3,4,5-Tetrahydrodipicolinate => N-Succinyl-2-L-amino-6-oxoheptanedioate. Succinyl-CoA + 2,3,4,5-Tetrahydrodipicolinate + H2O <=> CoA + N-Succinyl-2-L-amino-6-oxoheptanedioate (R04365, EC 2.3.1.117). Catalysed by 2,3,4,5-tetrahydropyridine-2,6-dicarboxylate N-succinyltransferase: dapD (LW347_05360).
6) N-Succinyl-2-L-amino-6-oxoheptanedioate => N-Succinyl-LL-2,6-diaminoheptanedioate. Reaction R04475.
7) N-Succinyl-LL-2,6-diaminoheptanedioate => LL-2,6-Diaminoheptanedioate. N-Succinyl-LL-2,6-diaminoheptanedioate + H2O <=> Succinate + LL-2,6-Diaminoheptanedioate (R02734, EC 3.5.1.18). Catalysed by succinyl-diaminopimelate desuccinylase: dapE (LW347_06450), LW347_13810.
8) LL-2,6-Diaminoheptanedioate <=> meso-2,6-Diaminoheptanedioate (R02735, EC 5.1.1.7). Catalysed by diaminopimelate epimerase: dapF (LW347_20300).
9) meso-2,6-Diaminoheptanedioate => L-Lysine. meso-2,6-Diaminoheptanedioate <=> L-Lysine + CO2 (R00451, EC 4.1.1.20). Catalysed by diaminopimelate decarboxylase: lysA (LW347_17610).

[Reaction sequence 5 (genes listed for only part of it)]
1) Phosphoenolpyruvate + D-Erythrose 4-phosphate => 2-Dehydro-3-deoxy-D-arabino-heptonate 7-phosphate. Reaction R01826.
2) 2-Dehydro-3-deoxy-D-arabino-heptonate 7-phosphate => 3-Dehydroquinate. 2-Dehydro-3-deoxy-D-arabino-heptonate 7-phosphate <=> 3-Dehydroquinate + Orthophosphate (R03083, EC 4.2.3.4). Catalysed by 3-dehydroquinate synthase: aroB (LW347_19760).
3) 3-Dehydroquinate => 3-Dehydroshikimate. 3-Dehydroquinate <=> 3-Dehydroshikimate + H2O (R03084, EC 4.2.1.10). Catalysed by 3-dehydroquinate dehydratase II: aroQ (LW347_01595).
4) 3-Dehydroshikimate => Shikimate. Shikimate + NADP+ <=> 3-Dehydroshikimate + NADPH + H+ (R02413, EC 1.1.1.25). Catalysed by shikimate dehydrogenase: aroE (LW347_19260).
5) Shikimate => Shikimate 3-phosphate. ATP + Shikimate <=> ADP + Shikimate 3-phosphate (R02412, EC 2.7.1.71). Catalysed by shikimate kinase: aroL (LW347_05625), aroK (LW347_19765).
6) Shikimate 3-phosphate => 5-O-(1-Carboxyvinyl)-3-phosphoshikimate. Phosphoenolpyruvate + Shikimate 3-phosphate <=> Orthophosphate + 5-O-(1-Carboxyvinyl)-3-phosphoshikimate (R03460, EC 2.5.1.19). Catalysed by 3-phosphoshikimate 1-carboxyvinyltransferase: aroA (LW347_09065).
7) 5-O-(1-Carboxyvinyl)-3-phosphoshikimate => Chorismate. 5-O-(1-Carboxyvinyl)-3-phosphoshikimate <=> Chorismate + Orthophosphate (R01714, EC 4.2.3.5). Catalysed by chorismate synthase: aroC (LW347_14385).

[Reaction sequence 6]
1) Glycerone phosphate <=> D-Glyceraldehyde 3-phosphate. D-Glyceraldehyde 3-phosphate <=> Glycerone phosphate (R01015, EC 5.3.1.1). Catalysed by triosephosphate isomerase (TIM): tpiA (LW347_00800).
2) D-Glyceraldehyde 3-phosphate <=> 3-Phospho-D-glyceroyl phosphate. D-Glyceraldehyde 3-phosphate + Orthophosphate + NAD+ <=> 3-Phospho-D-glyceroyl phosphate + NADH + H+ (R01061, EC 1.2.1.12). Catalysed by glyceraldehyde 3-phosphate dehydrogenase (phosphorylating): gapA (LW347_10275).
3) 3-Phospho-D-glyceroyl phosphate <=> 3-Phospho-D-glycerate. ATP + 3-Phospho-D-glycerate <=> ADP + 3-Phospho-D-glyceroyl phosphate (R01512, EC 2.7.2.3). Catalysed by phosphoglycerate kinase: pgk (LW347_18765).
4) 3-Phospho-D-glycerate <=> 2-Phospho-D-glycerate. 2-Phospho-D-glycerate <=> 3-Phospho-D-glycerate (R01518, EC 5.4.2.11). Catalysed by 2,3-bisphosphoglycerate-dependent phosphoglycerate mutase: gpmA (LW347_06940); 2,3-bisphosphoglycerate-dependent phosphoglycerate mutase: gpmB (LW347_18630).
5) 2-Phospho-D-glycerate <=> Phosphoenolpyruvate. 2-Phospho-D-glycerate <=> Phosphoenolpyruvate + H2O (R00658, EC 4.2.1.11). Catalysed by enolase 1/2/3: eno (LW347_17175).
6) Phosphoenolpyruvate => Pyruvate. ATP + Pyruvate <=> ADP + Phosphoenolpyruvate (R00200, EC 2.7.1.40). Catalysed by pyruvate kinase: pyk (LW347_09595), pykF (LW347_12405), pyk (LW347_17585).

[Reaction sequence 7]
1) D-Fructose 6-phosphate + D-Glyceraldehyde 3-phosphate <=> D-Erythrose 4-phosphate + D-Xylulose 5-phosphate (R01067, EC 2.2.1.1). Catalysed by transketolase: LW347_13090.
2) D-Erythrose 4-phosphate + D-Fructose 6-phosphate <=> Sedoheptulose 7-phosphate + D-Glyceraldehyde 3-phosphate. Sedoheptulose 7-phosphate + D-Glyceraldehyde 3-phosphate <=> D-Erythrose 4-phosphate + D-Fructose 6-phosphate (R08575, EC 2.2.1.2). Catalysed by transaldolase: tal (LW347_04080), tal (LW347_18585).
3) Sedoheptulose 7-phosphate + D-Glyceraldehyde 3-phosphate <=> D-Ribose 5-phosphate + D-Xylulose 5-phosphate (R01641, EC 2.2.1.1). Catalysed by transketolase: LW347_13090.
4) D-Xylulose 5-phosphate <=> D-Ribulose 5-phosphate. D-Ribulose 5-phosphate <=> D-Xylulose 5-phosphate (R01529, EC 5.1.3.1). Catalysed by ribulose-phosphate 3-epimerase: rpe (LW347_19745).
5) D-Ribulose 5-phosphate <=> D-Ribose 5-phosphate. D-Ribose 5-phosphate <=> D-Ribulose 5-phosphate (R01056, EC 5.3.1.6). Catalysed by ribose 5-phosphate isomerase A: rpiA (LW347_18675); ribose 5-phosphate isomerase B: LW347_04085.

[Reaction sequence 8 (genes listed for only part of it)]
1) L-Glutamate => N-Acetyl-L-glutamate. Acetyl-CoA + L-Glutamate <=> CoA + N-Acetyl-L-glutamate (R00259, EC 2.3.1.1). Catalysed by amino-acid N-acetyltransferase: argA (LW347_05215).
2) N-Acetyl-L-glutamate => N-Acetyl-L-glutamate 5-phosphate. ATP + N-Acetyl-L-glutamate <=> ADP + N-Acetyl-L-glutamate 5-phosphate (R02649, EC 2.7.2.8). Catalysed by acetylglutamate kinase: argB (LW347_01120).
3) N-Acetyl-L-glutamate 5-phosphate => N-Acetyl-L-glutamate 5-semialdehyde. N-Acetyl-L-glutamate 5-semialdehyde + Orthophosphate + NADP+ <=> N-Acetyl-L-glutamate 5-phosphate + NADPH + H+ (R03443, EC 1.2.1.38). Catalysed by N-acetyl-gamma-glutamyl-phosphate reductase: argC (LW347_01115).
4) N-Acetyl-L-glutamate 5-semialdehyde => N-Acetylornithine. Reaction R02283.
5) N-Acetylornithine => L-Ornithine. N-Acetylornithine + H2O <=> Acetate + L-Ornithine (R00669, EC 3.5.1.16). Catalysed by acetylornithine deacetylase: argE (LW347_01110).

[Reaction sequence 9]
1) 3-Phospho-D-glycerate <=> 3-Phosphonooxypyruvate. 3-Phospho-D-glycerate + NAD+ <=> 3-Phosphonooxypyruvate + NADH + H+ (R01513, EC 1.1.1.95). Catalysed by D-3-phosphoglycerate dehydrogenase / 2-oxoglutarate reductase: serA (LW347_18670).
2) 3-Phosphonooxypyruvate <=> O-Phospho-L-serine. O-Phospho-L-serine + 2-Oxoglutarate <=> 3-Phosphonooxypyruvate + L-Glutamate (R04173, EC 2.6.1.52). Catalysed by phosphoserine aminotransferase: serC (LW347_09060).
3) O-Phospho-L-serine => L-Serine. O-Phospho-L-serine + H2O <=> L-Serine + Orthophosphate (R00582, EC 3.1.3.3). Catalysed by phosphoserine phosphatase: serB (LW347_02715).

[Reaction sequence 10]
1) Chorismate <=> Prephenate (R01715, EC 5.4.99.5). Catalysed by chorismate mutase / prephenate dehydratase: pheA (LW347_16045); chorismate mutase / prephenate dehydrogenase: tyrA (LW347_16050).
2) Prephenate => Phenylpyruvate. Prephenate <=> Phenylpyruvate + H2O + CO2 (R01373, EC 4.2.1.51). Catalysed by chorismate mutase / prephenate dehydratase: pheA.
3) Phenylpyruvate => L-Phenylalanine. L-Phenylalanine + 2-Oxoglutarate <=> Phenylpyruvate + L-Glutamate (R00694, EC 2.6.1.1, 2.6.1.57, 2.6.1.9). Catalysed by aspartate aminotransferase: LW347_04440; aspartate aminotransferase: LW347_09315; histidinol-phosphate aminotransferase: hisC; aromatic-amino-acid transaminase: LW347_17700.

[Reaction sequence 11]
1) Chorismate => Prephenate. Reaction R01715 (pheA, tyrA), as in step 1 of reaction sequence 10.
2) Prephenate => 3-(4-Hydroxyphenyl)pyruvate. Prephenate + NAD+ <=> 3-(4-Hydroxyphenyl)pyruvate + CO2 + NADH + H+ (R01728, EC 1.3.1.12). Catalysed by chorismate mutase / prephenate dehydrogenase: tyrA.
3) 3-(4-Hydroxyphenyl)pyruvate => L-Tyrosine. L-Tyrosine + 2-Oxoglutarate <=> 3-(4-Hydroxyphenyl)pyruvate + L-Glutamate (R00734, EC 2.6.1.1, 2.6.1.57, 2.6.1.9). Catalysed by aspartate aminotransferase: LW347_04440; aspartate aminotransferase: LW347_09315; histidinol-phosphate aminotransferase: hisC; aromatic-amino-acid transaminase: LW347_17700.

[Reaction sequence 12]
1) Oxaloacetate + Acetyl-CoA => Citrate. Citrate + CoA <=> Acetyl-CoA + H2O + Oxaloacetate (R00351, EC 2.3.3.1). Catalysed by citrate synthase: LW347_06785, LW347_19890.
2) Citrate => Isocitrate. Citrate <=> cis-Aconitate + H2O (R01325, EC 4.2.1.3). Catalysed by aconitate hydratase: acnA (LW347_11995); aconitate hydratase 2 / 2-methylisocitrate dehydratase: acnB (LW347_18065). Then: Isocitrate <=> cis-Aconitate + H2O (R01900, EC 4.2.1.3). Catalysed by aconitate hydratase: acnA; aconitate hydratase 2 / 2-methylisocitrate dehydratase: acnB. Alternatively: Citrate <=> Isocitrate (R01324, EC 4.2.1.3). Catalysed by aconitate hydratase: acnA; aconitate hydratase 2 / 2-methylisocitrate dehydratase: acnB.
3) Isocitrate => 2-Oxoglutarate. Isocitrate + NADP+ <=> Oxalosuccinate + NADPH + H+ (R01899, EC 1.1.1.42). Catalysed by isocitrate dehydrogenase: icd (LW347_09795). Then: Oxalosuccinate <=> 2-Oxoglutarate + CO2 (R00268, EC 1.1.1.42). Catalysed by isocitrate dehydrogenase: icd. Alternatively: Isocitrate + NADP+ <=> 2-Oxoglutarate + CO2 + NADPH + H+ (R00267, EC 1.1.1.42). Catalysed by isocitrate dehydrogenase: icd.

[Reaction sequence 13]
1) L-Glutamate => L-Glutamyl 5-phosphate. ATP + L-Glutamate <=> ADP + L-Glutamyl 5-phosphate (R00239, EC 2.7.2.11). Catalysed by glutamate 5-kinase: proB (LW347_16625).
2) L-Glutamyl 5-phosphate => L-Glutamate 5-semialdehyde. L-Glutamate 5-semialdehyde + Orthophosphate + NADP+ <=> L-Glutamyl 5-phosphate + NADPH + H+ (R03313, EC 1.2.1.41). Catalysed by glutamate-5-semialdehyde dehydrogenase: proA (LW347_16620).
3) L-Glutamate 5-semialdehyde => (S)-1-Pyrroline-5-carboxylate. L-Glutamate 5-semialdehyde <=> (S)-1-Pyrroline-5-carboxylate + H2O (R03314). Non-enzymatic.
4) (S)-1-Pyrroline-5-carboxylate => L-Proline. L-Proline + NADP+ <=> (S)-1-Pyrroline-5-carboxylate + NADPH + H+ (R01251, EC 1.5.1.2). Catalysed by pyrroline-5-carboxylate reductase: proC (LW347_17475).

[Reaction sequence 14]
1) Carbamoyl phosphate + L-Ornithine => L-Citrulline. Carbamoyl phosphate + L-Ornithine <=> Orthophosphate + L-Citrulline (R01398, EC 2.1.3.3). Catalysed by ornithine carbamoyltransferase: argF (LW347_02240).
2) L-Citrulline + L-Aspartate => N-(L-Arginino)succinate. ATP + L-Citrulline + L-Aspartate <=> AMP + Diphosphate + N-(L-Arginino)succinate (R01954, EC 6.3.4.5). Catalysed by argininosuccinate synthase: argG (LW347_21095).
3) N-(L-Arginino)succinate => L-Arginine + Fumarate. N-(L-Arginino)succinate <=> Fumarate + L-Arginine (R01086, EC 4.3.2.1). Catalysed by argininosuccinate lyase: argH (LW347_01125).

[Reaction sequence 15]
1) L-Serine => O-Acetyl-L-serine. L-Serine + Acetyl-CoA <=> O-Acetyl-L-serine + CoA (R00586, EC 2.3.1.30). Catalysed by serine O-acetyltransferase: LW347_02455, cysE (LW347_20725).
2) O-Acetyl-L-serine + Hydrogen sulfide => L-Cysteine. O-Acetyl-L-serine + Hydrogen sulfide <=> L-Cysteine + Acetate (R00897, EC 2.5.1.47). Catalysed by cysteine synthase: cysK (LW347_04240), LW347_05905.

[Reaction sequence 16 (genes listed for only part of it)]
1) Chorismate => Anthranilate. Reaction R00985 or R00986.
2) Anthranilate => N-(5-Phospho-D-ribosyl)anthranilate. Reaction R01073.
3) N-(5-Phospho-D-ribosyl)anthranilate <=> 1-(2-Carboxyphenylamino)-1-deoxy-D-ribulose 5-phosphate (R03509, EC 5.3.1.24). Catalysed by indole-3-glycerol phosphate synthase / phosphoribosylanthranilate isomerase: trpCF (LW347_10485).
4) 1-(2-Carboxyphenylamino)-1-deoxy-D-ribulose 5-phosphate => Indoleglycerol phosphate. 1-(2-Carboxyphenylamino)-1-deoxy-D-ribulose 5-phosphate <=> Indoleglycerol phosphate + CO2 + H2O (R03508, EC 4.1.1.48). Catalysed by indole-3-glycerol phosphate synthase / phosphoribosylanthranilate isomerase: trpCF.
5) Indoleglycerol phosphate => L-Tryptophan. L-Serine + Indoleglycerol phosphate <=> L-Tryptophan + D-Glyceraldehyde 3-phosphate + H2O (R02722, EC 4.2.1.20). Catalysed by tryptophan synthase alpha chain: trpA (LW347_10475); tryptophan synthase beta chain: trpB (LW347_10480).

[Reaction sequence 17 (genes listed for only part of it)]
1) Pyruvate => (R)-2-Methylmalate. Reaction R07399.
2) (R)-2-Methylmalate => 2-Methylmaleate. (R)-2-Methylmalate <=> 2-Methylmaleate + H2O (R03896, EC 4.2.1.35). Catalysed by 3-isopropylmalate/(R)-2-methylmalate dehydratase large subunit: leuC (LW347_18330); 3-isopropylmalate/(R)-2-methylmalate dehydratase small subunit: leuD (LW347_18335).
3) 2-Methylmaleate => D-erythro-3-Methylmalate. 2-Methylmaleate + H2O <=> D-erythro-3-Methylmalate (R03898, EC 4.2.1.35). Catalysed by 3-isopropylmalate/(R)-2-methylmalate dehydratase large subunit: leuC; 3-isopropylmalate/(R)-2-methylmalate dehydratase small subunit: leuD.
4) D-erythro-3-Methylmalate => 2-Oxobutanoate. 2-Oxobutanoate + CO2 + NADH + H+ <=> D-erythro-3-Methylmalate + NAD+ (R00994, EC 1.1.1.85). Catalysed by 3-isopropylmalate dehydrogenase: leuB (LW347_18325).

[Reaction sequence 18 (genes listed for only part of it)]
1) L-Methionine => S-Adenosyl-L-methionine. Orthophosphate + Diphosphate + S-Adenosyl-L-methionine <=> ATP + L-Methionine + H2O (R00177, EC 2.5.1.6). Catalysed by S-adenosylmethionine synthetase: metK (LW347_18795).
2) S-Adenosyl-L-methionine => S-Adenosyl-L-homocysteine. Reaction R10404.
3) S-Adenosyl-L-homocysteine => S-Ribosyl-L-homocysteine. S-Adenosyl-L-homocysteine + H2O <=> S-Ribosyl-L-homocysteine + Adenine (R00194, EC 3.2.2.9). Catalysed by adenosylhomocysteine nucleosidase: mtnN (LW347_15780).
4) S-Ribosyl-L-homocysteine => L-Homocysteine. S-Ribosyl-L-homocysteine <=> (S)-4,5-Dihydroxypentane-2,3-dione + L-Homocysteine (R01291, EC 4.4.1.21). Catalysed by S-ribosylhomocysteine lyase: luxS (LW347_16105).
5) L-Homocysteine => L-Cystathionine. Reaction R10305.
6) L-Cystathionine => L-Cysteine. Reaction R01001.

[Reaction sequence 19 (genes listed for only part of it)]
1) D-Ribulose 5-phosphate + Formaldehyde <=> D-arabino-Hex-3-ulose 6-phosphate. Reaction R05338.
2) D-arabino-Hex-3-ulose 6-phosphate <=> D-Fructose 6-phosphate. Reaction R05339.
3) D-Fructose 6-phosphate <=> D-Fructose 1,6-bisphosphate. ATP + D-Fructose 6-phosphate <=> ADP + D-Fructose 1,6-bisphosphate (R00756, EC 2.7.1.11). Catalysed by 6-phosphofructokinase 1: LW347_10230, pfkA (LW347_20620).
4) D-Fructose 1,6-bisphosphate <=> D-Glyceraldehyde 3-phosphate. D-Fructose 1,6-bisphosphate <=> Glycerone phosphate + D-Glyceraldehyde 3-phosphate (R01068, EC 4.1.2.13). Catalysed by fructose-bisphosphate aldolase, class II: LW347_01960, LW347_01965, fbaA (LW347_18760).

[Further reactions]
- N-Acetyl-L-citrulline => L-Citrulline. N-Acetyl-L-citrulline + H2O <=> Acetate + L-Citrulline (R09107, EC 3.5.1.16). Catalysed by acetylornithine deacetylase: argE.
- L-Threonine => 2-Oxobutanoate. L-Threonine <=> 2-Oxobutanoate + Ammonia (R00996, EC 4.3.1.19). Catalysed by threonine dehydratase: ilvA (LW347_01090).
- O-Phospho-L-homoserine => L-Threonine. O-Phospho-L-homoserine + H2O <=> L-Threonine + Orthophosphate (R01466, EC 4.2.3.1). Catalysed by threonine synthase: thrC (LW347_18595).
- Prephenate => L-Arogenate. Oxaloacetate + L-Arogenate <=> L-Aspartate + Prephenate (R01731, EC 2.6.1.57). Catalysed by aromatic-amino-acid transaminase: LW347_17700.
- L-Arogenate => L-Phenylalanine. L-Arogenate <=> L-Phenylalanine + H2O + CO2 (R00691, EC 4.2.1.51). Catalysed by chorismate mutase / prephenate dehydratase: pheA.
- D-Ribose 5-phosphate => 5-Phospho-alpha-D-ribose 1-diphosphate. ATP + D-Ribose 5-phosphate <=> AMP + 5-Phospho-alpha-D-ribose 1-diphosphate (R01049, EC 2.7.6.1). Catalysed by ribose-phosphate pyrophosphokinase: prs (LW347_10930).
- 3-Methyl-2-oxobutanoic acid => alpha-Isopropylmalate. alpha-Isopropylmalate + CoA <=> Acetyl-CoA + 3-Methyl-2-oxobutanoic acid + H2O (R01213, EC 2.3.3.13). Catalysed by 2-isopropylmalate synthase: leuA (LW347_18320).
- alpha-Isopropylmalate => (2R,3S)-3-Isopropylmalate. (2R,3S)-3-Isopropylmalate <=> alpha-Isopropylmalate (R10170, EC 4.2.1.33). Catalysed by 3-isopropylmalate/(R)-2-methylmalate dehydratase large subunit: leuC; 3-isopropylmalate/(R)-2-methylmalate dehydratase small subunit: leuD.
- (2R,3S)-3-Isopropylmalate => 4-Methyl-2-oxopentanoate. (2R,3S)-3-Isopropylmalate + NAD+ <=> 4-Methyl-2-oxopentanoate + CO2 + NADH + H+ (R10052, EC 1.1.1.85). Catalysed by 3-isopropylmalate dehydrogenase: leuB.
- L-Aspartate <=> Oxaloacetate. L-Aspartate + 2-Oxoglutarate <=> Oxaloacetate + L-Glutamate (R00355, EC 2.6.1.1). Catalysed by aspartate aminotransferase: LW347_04440; aspartate aminotransferase: LW347_09315.
- L-Aspartate => L-Asparagine. ATP + L-Aspartate + Ammonia <=> AMP + Diphosphate + L-Asparagine (R00483, EC 6.3.1.1). Catalysed by aspartate--ammonia ligase: asnA (LW347_21605).
- L-Aspartate => L-Asparagine. ATP + L-Aspartate + L-Glutamine + H2O <=> AMP + Diphosphate + L-Asparagine + L-Glutamate (R00578, EC 6.3.5.4). Catalysed by asparagine synthase (glutamine-hydrolysing): asnB (LW347_06640).
- L-Glutamate => L-Glutamine. ATP + L-Glutamate + Ammonia <=> ADP + Orthophosphate + L-Glutamine (R00253, EC 6.3.1.2). Catalysed by glutamine synthetase: glnA (LW347_21450).
- L-Glutamine => L-Glutamate. 2 L-Glutamate + NADP+ <=> L-Glutamine + 2-Oxoglutarate + NADPH + H+ (R00114, EC 1.4.1.13). Catalysed by glutamate synthase (NADPH) large chain: gltB (LW347_01830); glutamate synthase (NADPH) small chain: LW347_01825.
- Glycine <=> L-Serine. 5,10-Methylenetetrahydrofolate + Glycine + H2O <=> Tetrahydrofolate + L-Serine (R00945, EC 2.1.2.1). Catalysed by glycine hydroxymethyltransferase: LW347_15480, LW347_19525.
- L-Serine => Pyruvate. L-Serine <=> Pyruvate + Ammonia (R00220, EC 4.3.1.17, 4.3.1.19). Catalysed by L-serine dehydratase: sdaA (LW347_10080), LW347_14955; threonine dehydratase: ilvA.
- 2-Oxoglutarate <=> L-Glutamate. L-Alanine + 2-Oxoglutarate <=> Pyruvate + L-Glutamate (R00258, EC 2.6.1.2). Catalysed by alanine-synthesizing transaminase: LW347_14205.
- (S)-1-Pyrroline-5-carboxylate => L-Proline. L-Proline + NAD+ <=> (S)-1-Pyrroline-5-carboxylate + NADH + H+ (R01248, EC 1.5.1.2). Catalysed by pyrroline-5-carboxylate reductase: proC.
- O-Phospho-L-serine => L-Cysteine. O-Phospho-L-serine + Hydrogen sulfide <=> L-Cysteine + Orthophosphate (R07274, EC 2.5.1.47). Catalysed by cysteine synthase: cysK, LW347_05905.
- O-Acetyl-L-serine => S-Sulfo-L-cysteine. O-Acetyl-L-serine + Thiosulfate <=> S-Sulfo-L-cysteine + Acetate (R03132, EC 2.5.1.144). Catalysed by S-sulfo-L-cysteine synthase (O-acetyl-L-serine-dependent): LW347_02460, cysM (LW347_04200).
- L-Histidinol => L-Histidine. L-Histidinol + 2 NAD+ + H2O <=> L-Histidine + 2 NADH + 2 H+ (R01158, EC 1.1.1.23). Catalysed by histidinol dehydrogenase: hisD.
- L-Leucine <=> 4-Methyl-2-oxopentanoate. L-Leucine + 2-Oxoglutarate <=> 4-Methyl-2-oxopentanoate + L-Glutamate (R01090, EC 2.6.1.42). Catalysed by branched-chain amino acid aminotransferase: LW347_01080, LW347_13875.

The pathway described above: Biosynthesis of amino acids - Pectobacterium polonicum
KEGG pathway ppoo01230
Class: Pathway map

[Modules complete in this genome]
- Valine/isoleucine biosynthesis, pyruvate => valine / 2-oxobutanoate => isoleucine (M00019)
- Serine biosynthesis, glycerate-3P => serine (M00020)
- Cysteine biosynthesis, serine => cysteine (M00021)
- Shikimate pathway, phosphoenolpyruvate + erythrose-4P => chorismate (M00022)
- Phenylalanine biosynthesis, chorismate => phenylpyruvate => phenylalanine (M00024)
- Tyrosine biosynthesis, chorismate => HPP => tyrosine (M00025)
- Histidine biosynthesis, PRPP => histidine (M00026)
- Ornithine biosynthesis, glutamate => ornithine (M00028)
- Citrate cycle, first carbon oxidation, oxaloacetate => 2-oxoglutarate (M00010)
- Glycolysis, core module involving three-carbon compounds (M00002)
- PRPP biosynthesis, ribose-5P => PRPP (M00005)
- Pentose phosphate pathway, non-oxidative phase, fructose-6P => ribose-5P (M00007)
- Proline biosynthesis, glutamate => proline (M00015)
- Lysine biosynthesis, succinyl-DAP pathway, aspartate => lysine (M00016)
- Methionine biosynthesis, aspartate => homoserine => methionine (M00017)
- Threonine biosynthesis, aspartate => homoserine => threonine (M00018)
- Isoleucine biosynthesis, threonine => 2-oxobutanoate => isoleucine (M00570)
- Leucine biosynthesis, 2-oxoisovalerate => 2-oxoisocaproate (M00432)
- Arginine biosynthesis, ornithine => arginine (M00844)
